A KEGG organism pathway
Organism: Herbaspirillum seropedicae Z67 (Prokaryotes > Bacteria > Betaproteobacteria > Herbaspirillum)
The steps and any description are KEGG's general ones. This genome's genes are matched to them by orthology.

Reactions
- Geranylgeranyl diphosphate => Prephytoene diphosphate. 2 Geranylgeranyl diphosphate <=> Diphosphate + Prephytoene diphosphate (R02065, EC 2.5.1.32). Catalysed by 15-cis-phytoene synthase: ACP92_12970.
- Prephytoene diphosphate => 15-cis-Phytoene. Prephytoene diphosphate <=> Diphosphate + 15-cis-Phytoene (R04218, EC 2.5.1.32). Catalysed by 15-cis-phytoene synthase: ACP92_12970.
- Prephytoene diphosphate => 15-cis-Phytoene. Prephytoene diphosphate <=> all-trans-Phytoene + Diphosphate (R07270, EC 2.5.1.32). Catalysed by 15-cis-phytoene synthase: ACP92_12970.

Name of this pathway: Carotenoid biosynthesis - Herbaspirillum seropedicae Z67
KEGG pathway hsz00906
Class: Metabolism > Metabolism of terpenoids and polyketides
